adenosylcobalamin salvage from cobalamin in an organism or community that the file does not name
Subsystem of metaCycRxns (SysBioChalmers/RAVEN), a genome-scale metabolic model of an organism or community that the file does not name. It holds 5 reactions.

1. RXN-19341
   2 Cbl + Oxidized-Flavoproteins + 2 H+ => 2 Vitamin B12r + Reduced-Flavoproteins

2. RXN-19340
   Vitamin B12r + RH => CPD-20904

3. RXN-19334
   2 CPD-20904 + Reduced-Flavoproteins => 2 CPD-20905 + Oxidized-Flavoproteins + 2 H+

4. ATP:cob(I)alamin Co-beta-adenosyltransferase (COBALADENOSYLTRANS-RXN)
   ATP + CPD-20905 => B12-Corrinoid-Adenosyltranferase + Triphosphate

5. RXN-19366
   B12-Corrinoid-Adenosyltranferase => Calomide + RH